Fatty acid synthesis in Homo sapiens (part 1 of 2)
Subsystem of Recon3D_consistent (saracardoso/Metabolic_Models), a genome-scale metabolic model of Homo sapiens. It holds 210 reactions and 60 genes.
The model file names no subsystems; reactions are grouped by the subsystem or pathway that their identifiers have in BiGG, VMH, KEGG or MetaCyc, so a group may be only a fragment of its pathway.

1. RE0569 (RE0569E)
   Arachidyl coenzyme A + H+ + Malonyl CoA → 3-oxodocosanoyl-CoA(4-) + CO2 + CoA  (extracellular space)
   Genes: LOXL2

2. RE3241 (RE3241C)
   H+ + Hexadecenoyl-CoA (n-C16:1CoA) + Malonyl CoA → 3-oxo-cis-9-octadecenoyl-CoA + CO2 + CoA  (cytosol)
   Genes: ELOVL4 or ELOVL6 or ELOVL5 or ELOVL2

3. RE3242 (RE3242C)
   3-oxo-cis-9-octadecenoyl-CoA + H+ + NADPH ⇌ 3(S)-hydroxy-cis-9-octadecenoyl-CoA + NADP+  (cytosol)

4. RE3243 (RE3243C)
   3(S)-hydroxy-cis-9-octadecenoyl-CoA ⇌ Trans,cis-2,9-octadecadienoyl-CoA + H2O  (cytosol)

5. RE3244 (RE3244C)
   Trans,cis-2,9-octadecadienoyl-CoA + H+ + NADPH ⇌ NADP+ + Octadecenoyl-CoA (n-C18:1CoA)  (cytosol)

6. RE3224 (RE3224C)
   H+ + Malonyl CoA + Octadecenoyl-CoA (n-C18:1CoA) → 3-oxo-11-cis-eicosenoyl-CoA + CO2 + CoA  (cytosol)
   Genes: ELOVL4 or ELOVL6 or ELOVL5 or ELOVL2

7. RE3227 (RE3227C)
   3-oxo-11-cis-eicosenoyl-CoA + H+ + NADPH ⇌ 3(S)-hydroxy-11-cis-eicosenoyl-CoA + NADP+  (cytosol)

8. RE3228 (RE3228C)
   3(S)-hydroxy-11-cis-eicosenoyl-CoA ⇌ Trans,cis-2,11-eicosadienoyl-CoA + H2O  (cytosol)

9. RE3229 (RE3229C)
   Trans,cis-2,11-eicosadienoyl-CoA + H+ + NADPH ⇌ 11-cis-eicosenoyl-CoA + NADP+  (cytosol)

10. RE3225 (RE3225C)
   11-cis-eicosenoyl-CoA + H+ + Malonyl CoA → 3-oxo-13cis-docosenoyl-CoA + CO2 + CoA  (cytosol)
   Genes: ELOVL4 or ELOVL6 or ELOVL5 or ELOVL2

11. RE3230 (RE3230C)
   3-oxo-13cis-docosenoyl-CoA + H+ + NADPH ⇌ 3(S)-hydroxy-13cis-docosenoyl-CoA + NADP+  (cytosol)

12. RE3231 (RE3231C)
   3(S)-hydroxy-13cis-docosenoyl-CoA ⇌ Trans,cis-2,13-docosadienoyl-CoA + H2O  (cytosol)

13. RE3232 (RE3232C)
   Trans,cis-2,13-docosadienoyl-CoA + H+ + NADPH ⇌ Cis-13-docosenoyl-CoA + NADP+  (cytosol)

14. RE3226 (RE3226C)
   Cis-13-docosenoyl-CoA + H+ + Malonyl CoA → 3-oxo-cis-15-tetracosaenoyl-CoA + CO2 + CoA  (cytosol)
   Genes: ELOVL4 or ELOVL6 or ELOVL5 or ELOVL2

15. RE3234 (RE3234C)
   3-oxo-cis-15-tetracosaenoyl-CoA + H+ + NADPH ⇌ 3(S)-hydroxy-cis-15-tetracosaenoyl-CoA + NADP+  (cytosol)

16. RE3235 (RE3235C)
   3(S)-hydroxy-cis-15-tetracosaenoyl-CoA ⇌ Trans,cis-2,15-tetracosadienoyl-CoA + H2O  (cytosol)

17. RE3236 (RE3236C)
   Trans,cis-2,15-tetracosadienoyl-CoA + H+ + NADPH ⇌ NADP+ + Nervonyl coenzyme A  (cytosol)

18. RE3237 (RE3237C)
   H2O + Nervonyl coenzyme A ⇌ CoA + H+ + Nervonic acid  (cytosol)

19. Very-Long-Chain 3-Oxoacyl Coenzyme A Synthase (HMR_2332)
   H+ + Malonyl CoA + Nervonyl coenzyme A → 3-Oxo-Hexacosenoyl Coenzyme A + CO2 + CoA  (cytosol)
   Genes: ELOVL5 or ELOVL1 or ELOVL4 or ELOVL3 or ELOVL7 or ELOVL6 or ELOVL2

20. Very-Long-Chain 3-Oxoacyl Coenzyme A Reductase (HMR_2334)
   3-Oxo-Hexacosenoyl Coenzyme A + H+ + NADPH → 3(S)-Hydroxy-Hexacosenoyl Coenzyme A + NADP+  (cytosol)
   Genes: HSD17B12

21. Very-Long-Chain (3R)-3-Hydroxyacyl Coenzyme A Dehydratase (HMR_2336)
   3(S)-Hydroxy-Hexacosenoyl Coenzyme A → Trans,Cis-2,17-Hexacosadienoyl Coenzyme A + H2O  (cytosol)
   Genes: HACD3 or HIGD2A or HACD1 or HACD4 or HACD2

22. Very-Long-Chain Enoyl Coenzyme A Reductase (HMR_2338)
   Trans,Cis-2,17-Hexacosadienoyl Coenzyme A + H+ + NADPH → 17Z-Hexacosenoyl Coenzyme A + NADP+  (cytosol)
   Genes: TECR or TECRL

23. RE3239 (RE3239C)
   Cis-13-docosenoyl-CoA + H2O ⇌ CoA + 13Z)-13-docosenoic acid + H+  (cytosol)

24. Long-Chain-Fatty-Acid Coenzyme A Ligase (HMR_0319)
   ATP + CoA + 13Z)-13-docosenoic acid → Cis-13-docosenoyl-CoA + AMP + Diphosphate  (cytosol)
   Genes: ACSL4 or ACSBG1 or ACSL3 or ACSBG2 or SLC27A2 or ACSL1 or ACSL6 or ACSL5

25. RE3238 (RE3238C)
   11-cis-eicosenoyl-CoA + H2O ⇌ 11-cis-eicosenoate + CoA + H+  (cytosol)

26. Long-Chain-Fatty-Acid Coenzyme A Ligase (HMR_0293)
   11-cis-eicosenoate + ATP + CoA → 11-cis-eicosenoyl-CoA + AMP + Diphosphate  (cytosol)
   Genes: ACSL4 or ACSBG1 or ACSL3 or ACSBG2 or SLC27A2 or ACSL1 or ACSL6 or ACSL5

27. HMR 2359 (HMR_2359)
   H+ + NADPH + O2 + Octadecenoyl-CoA (n-C18:1CoA) → 2 H2O + Linoelaidyl coenzyme A + NADP+  (cytosol)
   Genes: FADS2 or FADS1 or FADS3

28. Very-Long-Chain 3-Oxoacyl Coenzyme A Synthase (HMR_2361)
   H+ + Linoelaidyl coenzyme A + Malonyl CoA → 3-Oxo-Eicosadienoyl Coenzyme A + CO2 + CoA  (cytosol)
   Genes: ELOVL5 or ELOVL1 or ELOVL4 or ELOVL3 or ELOVL7 or ELOVL6 or ELOVL2

29. Very-Long-Chain 3-Oxoacyl Coenzyme A Reductase (HMR_2362)
   3-Oxo-Eicosadienoyl Coenzyme A + H+ + NADPH → 3(S)-Hydroxy-3-Oxo-Eicosadienoyl Coenzyme A + NADP+  (cytosol)
   Genes: HSD17B12

30. Very-Long-Chain (3R)-3-Hydroxyacyl Coenzyme A Dehydratase (HMR_2363)
   3(S)-Hydroxy-3-Oxo-Eicosadienoyl Coenzyme A → Trans,Cis-2,8,11-Eicosatrienoyl Coenzyme A + H2O  (cytosol)
   Genes: HACD3 or HIGD2A or HACD1 or HACD4 or HACD2

31. Very-Long-Chain Enoyl Coenzyme A Reductase (HMR_2364)
   Trans,Cis-2,8,11-Eicosatrienoyl Coenzyme A + H+ + NADPH → 8Z,11Z-Eicosadienoyl Coenzyme A + NADP+  (cytosol)
   Genes: TECR or TECRL

32. HMR 2365 (HMR_2365)
   8Z,11Z-Eicosadienoyl Coenzyme A + H+ + NADPH + O2 → 5Z,8Z,11Z-Eicosatrienoyl Coenzyme A + 2 H2O + NADP+  (cytosol)
   Genes: FADS2 or FADS1 or FADS3

33. Desaturation of Myristic Acid to 9-Tetradecenoic Acid (DESAT14_9)
   H+ + NADH + O2 + Tetradecanoyl-CoA (n-C14:0CoA) → 2 H2O + NAD+ + Tetradecenoyl Coenzyme A (N-C14:1)  (cytosol)
   Genes: FADS2

34. Butyrate Coenzyme A Ligase (HMR_0168)
   ATP + Caproic Acid + CoA → AMP + Hexanoyl-CoA (n-C6:0CoA) + Diphosphate  (cytosol)
   Genes: ACSM3 or ACSM2B or ACSM1 or ACSM5 or ACSM2A or ACSM4

35. Butyrate Coenzyme A Ligase (HMR_0180)
   ATP + CoA + Decanoate (n-C10:0) → AMP + Decanoyl-CoA (n-C10:0CoA) + Diphosphate  (cytosol)
   Genes: ACSM3 or ACSM2B or ACSM1 or ACSM5 or ACSM2A or ACSM4

36. Butyrate Coenzyme A Ligase (HMR_0184)
   Undecylic Acid + ATP + CoA → Undecanoyl Coenzyme A + AMP + Diphosphate  (cytosol)
   Genes: ACSM3 or ACSM2B or ACSM1 or ACSM5 or ACSM2A or ACSM4

37. Long-Chain-Fatty-Acid Coenzyme A Ligase (HMR_0200)
   ATP + CoA + Tetradecenoate (n-C14:1) → 9E-Tetradecenoyl Coenzyme A + AMP + Diphosphate  (cytosol)
   Genes: ACSL4 or ACSBG1 or ACSL3 or ACSBG2 or SLC27A2 or ACSL1 or ACSL6 or ACSL5

38. Long-Chain-Fatty-Acid Coenzyme A Ligase (HMR_0289)
   13Z-Eicosenoic Acid + ATP + CoA → 13Z-Eicosenoyl Coenzyme A + AMP + Diphosphate  (cytosol)
   Genes: ACSL4 or ACSBG1 or ACSL3 or ACSBG2 or SLC27A2 or ACSL1 or ACSL6 or ACSL5

39. Long-Chain-Fatty-Acid Coenzyme A Ligase (HMR_0267)
   ATP + CoA + Elaidic acid → 9E-Octadecenoic Acid + AMP + Diphosphate  (cytosol)
   Genes: ACSL4 or ACSBG1 or ACSL3 or ACSBG2 or SLC27A2 or ACSL1 or ACSL6 or ACSL5

40. Long-Chain-Fatty-Acid Coenzyme A Ligase (HMR_0305)
   5Z,8Z,11Z-Eicosatrienoic Acid + ATP + CoA → 5Z,8Z,11Z-Eicosatrienoyl Coenzyme A + AMP + H+ + Diphosphate  (cytosol)
   Genes: ACSL4 or ACSBG1 or ACSL3 or ACSBG2 or SLC27A2 or ACSL1 or ACSL6 or ACSL5

41. Long-Chain-Fatty-Acid Coenzyme A Ligase (HMR_0271)
   7Z-Octadecenoic Acid + ATP + CoA → 13Z-Octadecenoyl Coenzyme A + AMP + Diphosphate  (cytosol)
   Genes: ACSL4 or ACSBG1 or ACSL3 or ACSBG2 or SLC27A2 or ACSL1 or ACSL6 or ACSL5

42. Long-Chain-Fatty-Acid Coenzyme A Ligase (HMR_0393)
   12Z,15Z,18Z,21Z-Tetracosatetraenoic Acid + ATP + CoA → All-cis-12,15,18,21-tetracosatetraenoyl-CoA + AMP + Diphosphate  (cytosol)
   Genes: ACSL4 or ACSBG1 or ACSL3 or ACSBG2 or SLC27A2 or ACSL1 or ACSL6 or ACSL5

43. Long-Chain-Fatty-Acid Coenzyme A Ligase (HMR_0345)
   17Z-Hexacosenoic Acid + ATP + CoA → 17Z-Hexacosenoyl Coenzyme A + AMP + Diphosphate  (cytosol)
   Genes: ACSL4 or ACSBG1 or ACSL3 or ACSBG2 or SLC27A2 or ACSL1 or ACSL6 or ACSL5

44. Long-Chain-Fatty-Acid Coenzyme A Ligase (HMR_0381)
   11Z,14Z,17Z-Eicosatrienoic Acid + ATP + CoA → 11Z,14Z,17Z-Eicosatrienoyl Coenzyme A + AMP + Diphosphate  (cytosol)
   Genes: ACSL4 or ACSBG1 or ACSL3 or ACSBG2 or SLC27A2 or ACSL1 or ACSL6 or ACSL5

45. Very-Long-Chain 3-Oxoacyl Coenzyme A Synthase (HMR_2540)
   11Z,14Z,17Z-Eicosatrienoyl Coenzyme A + H+ + Malonyl CoA → 3-Oxo-Docosa-13,16,19-All-Cis-Trienoyl Coenzyme A + CO2 + CoA  (cytosol)
   Genes: ELOVL5 or ELOVL1 or ELOVL4 or ELOVL3 or ELOVL7 or ELOVL6 or ELOVL2

46. Very-Long-Chain 3-Oxoacyl Coenzyme A Reductase (HMR_2541)
   3-Oxo-Docosa-13,16,19-All-Cis-Trienoyl Coenzyme A + H+ + NADPH → 3(S)-Hydroxy-Docosa-13,16,19-All-Cis-Trienoyl Coenzyme A + NADP+  (cytosol)
   Genes: HSD17B12

47. Very-Long-Chain (3R)-3-Hydroxyacyl Coenzyme A Dehydratase (HMR_2542)
   3(S)-Hydroxy-Docosa-13,16,19-All-Cis-Trienoyl Coenzyme A → Trans,Cis,Cis,Cis-2,13,16,19-Docosatetraenoyl Coenzyme A + H2O  (cytosol)
   Genes: HACD3 or HIGD2A or HACD1 or HACD4 or HACD2

48. Very-Long-Chain Enoyl Coenzyme A Reductase (HMR_2543)
   Trans,Cis,Cis,Cis-2,13,16,19-Docosatetraenoyl Coenzyme A + H+ + NADPH → 13Z,16Z,19Z-Docosatrienoyl Coenzyme A + NADP+  (cytosol)
   Genes: TECR or TECRL

49. Long-Chain-Fatty-Acid Coenzyme A Ligase (HMR_0429)
   11Z,14Z-Eicosadienoic Acid + ATP + CoA → Cis,cis-11,14-eicosadienoyl-CoA + AMP + Diphosphate  (cytosol)
   Genes: ACSL4 or ACSBG1 or ACSL3 or ACSBG2 or SLC27A2 or ACSL1 or ACSL6 or ACSL5

50. Very-Long-Chain 3-Oxoacyl Coenzyme A Synthase (HMR_2433)
   Cis,cis-11,14-eicosadienoyl-CoA + H+ + Malonyl CoA → 3-Oxodocasa-Cis,Cis-13,16-Dienoyl Coenzyme A + CO2 + CoA  (cytosol)
   Genes: ELOVL5 or ELOVL1 or ELOVL4 or ELOVL3 or ELOVL7 or ELOVL6 or ELOVL2

51. Very-Long-Chain 3-Oxoacyl Coenzyme A Reductase (HMR_2434)
   3-Oxodocasa-Cis,Cis-13,16-Dienoyl Coenzyme A + H+ + NADPH → (3S)-Hydroxy-Docasa-Cis,Cis-13,16-Dienoyl Coenzyme A + NADP+  (cytosol)
   Genes: HSD17B12

52. Very-Long-Chain (3R)-3-Hydroxyacyl Coenzyme A Dehydratase (HMR_2435)
   (3S)-Hydroxy-Docasa-Cis,Cis-13,16-Dienoyl Coenzyme A → Trans,Cis,Cis-2,13,16-Docasatrienoyl Coenzyme A + H2O  (cytosol)
   Genes: HACD3 or HIGD2A or HACD1 or HACD4 or HACD2

53. Very-Long-Chain Enoyl Coenzyme A Reductase (HMR_2436)
   Trans,Cis,Cis-2,13,16-Docasatrienoyl Coenzyme A + H+ + NADPH → 13Z,16Z-Docosadienoyl Coenzyme A + NADP+  (cytosol)
   Genes: TECR or TECRL

54. Long-Chain-Fatty-Acid Coenzyme A Ligase (HMR_0433)
   13Z,16Z-Docosadienoic Acid + ATP + CoA → 13Z,16Z-Docosadienoyl Coenzyme A + AMP + Diphosphate  (cytosol)
   Genes: ACSL4 or ACSBG1 or ACSL3 or ACSBG2 or SLC27A2 or ACSL1 or ACSL6 or ACSL5

55. Long-Chain-Fatty-Acid Coenzyme A Ligase (HMR_0437)
   10Z,13Z,16Z-Docosatriynoic Acid + ATP + CoA → Cis,cis,cis-10,13,16-docosatrienoyl-CoA + AMP + Diphosphate  (cytosol)
   Genes: ACSL4 or ACSBG1 or ACSL3 or ACSBG2 or SLC27A2 or ACSL1 or ACSL6 or ACSL5

56. Stearoyl Coenzyme A 9-Desaturase (HMR_2289)
   H+ + Heptadecanoyl coa + NADPH + O2 → 9Z-Heptadecenoyl Coenzyme A + 2 H2O + NADP+  (cytosol)
   Genes: SCD or SCD5

57. Stearoyl Coenzyme A 9-Desaturase (HMR_2282)
   H+ + NADPH + O2 + Tetradecanoyl-CoA (n-C14:0CoA) → Cis-Myrist-7-Enoyl Coenzyme A + 2 H2O + NADP+  (cytosol)
   Genes: SCD or SCD5

58. Stearoyl Coenzyme A 9-Desaturase (HMR_2284)
   H+ + NADPH + O2 + Tetradecanoyl-CoA (n-C14:0CoA) → 5Z-Tetradecenoyl Coenzyme A + 2 H2O + NADP+  (cytosol)
   Genes: SCD or SCD5

59. Stearoyl Coenzyme A 9-Desaturase (HMR_2287)
   H+ + NADPH + O2 + Palmitoyl-CoA (n-C16:0CoA) → 7Z-Hexadecenoyl Coenzyme A + 2 H2O + NADP+  (cytosol)
   Genes: SCD or SCD5

60. HMR 2560 (HMR_2560)
   15(R)-HEPE + H2O ⇌ 15(R)-hydroperoxy-EPE + 2 H+  (cytosol)

61. HMR 2558 (HMR_2558)
   15(R)-hydroperoxy-EPE + 2 H+ → 15-Hydroperoxyeicosatetraenoic acid  (cytosol)

62. Prostaglandin-Endoperoxide Synthase (HMR_2581)
   H+ + NADPH + 2 O2 + Timnodonic acid C20:5, n-3 → PGH3 + H2O + NADP+  (cytosol)
   Genes: PTGS2 or PTGS1 or TBCB

63. Linoleoyl Coenzyme A, Ferrocytochrome B5:Oxygen Oxidoreductase (6, 7 Cis-Dehydrogenating) (HMR_2368)
   H+ + Linoleic coenzyme A + NADPH + O2 → 2 H2O + Gamma-linolenoyl-CoA + NADP+  (cytosol)
   Genes: FADS2 or FADS1 or FADS3

64. HMR 2374 (HMR_2374)
   3-oxo-dihomo-gama-linolenoyl-CoA + H+ + NADPH → 3(S)-Hydroxy-Dihomo-Gama-Linolenoyl Coenzyme A + NADP+  (cytosol)

65. HMR 2376 (HMR_2376)
   3(S)-Hydroxy-Dihomo-Gama-Linolenoyl Coenzyme A → Trans-2-cis,cis,cis-8,11,14-eicosatetraenoyl-CoA + H2O  (cytosol)

66. HMR 2380 (HMR_2380)
   Dihomo-gamma-linolenyl coenzyme A + H+ + NADPH + O2 → C20:4-CoA + 2 H2O + NADP+  (cytosol)
   Genes: FADS2 or FADS1 or FADS3

67. HMR 2391 (HMR_2391)
   2E,7Z,10Z,13Z,16Z-docosapentaenoyl-CoA + H+ + NADPH → Adrenyl coenzyme A + NADP+  (cytosol)

68. HMR 2393 (HMR_2393)
   Adrenyl coenzyme A + H+ + NADPH + O2 → Docosa-4,7,10,13,16-pentaenoyl coenzyme A + 2 H2O + NADP+  (cytosol)

69. Very-Long-Chain 3-Oxoacyl Coenzyme A Synthase (HMR_2395)
   Adrenyl coenzyme A + H+ + Malonyl CoA → 3-oxo-tetracosa-9,12,15,18-all-cis-tetraenoyl-CoA + CO2 + CoA  (cytosol)
   Genes: ELOVL5 or ELOVL1 or ELOVL4 or ELOVL3 or ELOVL7 or ELOVL6 or ELOVL2

70. Long-Chain-Fatty-Acid Coenzyme A Ligase (HMR_2951)
   7Z-Hexadecenoic Acid + ATP + CoA → 7Z-Hexadecenoyl Coenzyme A + AMP + Diphosphate  (endoplasmic reticulum)
   Genes: ACSL4 or ACSBG1 or ACSL3 or ACSBG2 or SLC27A2 or ACSL1 or ACSL6 or ACSL5

71. Long-Chain-Fatty-Acid Coenzyme A Ligase (HMR_2954)
   ATP + CoA + Heptadecanoate C170 → AMP + Heptadecanoyl coa + Diphosphate  (endoplasmic reticulum)
   Genes: ACSL4 or ACSBG1 or ACSL3 or ACSBG2 or SLC27A2 or ACSL1 or ACSL6 or ACSL5

72. Long-Chain-Fatty-Acid Coenzyme A Ligase (HMR_2961)
   ATP + CoA + Elaidic acid → 9E-Octadecenoic Acid + AMP + Diphosphate  (endoplasmic reticulum)
   Genes: ACSL4 or ACSBG1 or ACSL3 or ACSBG2 or SLC27A2 or ACSL1 or ACSL6 or ACSL5

73. Long-Chain-Fatty-Acid Coenzyme A Ligase (HMR_2963)
   ATP + CoA + Vaccenic acid → AMP + Diphosphate + Vaccenyl coenzyme A  (endoplasmic reticulum)
   Genes: ACSL4 or ACSBG1 or ACSL3 or ACSBG2 or SLC27A2 or ACSL1 or ACSL6 or ACSL5

74. Long-Chain-Fatty-Acid Coenzyme A Ligase (HMR_2965)
   Nonadecanoic Acid + ATP + CoA → Nonadecanoyl Coenzyme A + AMP + Diphosphate  (endoplasmic reticulum)
   Genes: ACSL4 or ACSBG1 or ACSL3 or ACSBG2 or SLC27A2 or ACSL1 or ACSL6 or ACSL5

75. Long-Chain-Fatty-Acid Coenzyme A Ligase (HMR_2967)
   11-cis-eicosenoate + ATP + CoA → 11-cis-eicosenoyl-CoA + AMP + Diphosphate  (endoplasmic reticulum)
   Genes: ACSL4 or ACSBG1 or ACSL3 or ACSBG2 or SLC27A2 or ACSL1 or ACSL6 or ACSL5

76. Long-Chain-Fatty-Acid Coenzyme A Ligase (HMR_2970)
   8Z,11Z-Eicosadienoic Acid + ATP + CoA → 8Z,11Z-Eicosadienoyl Coenzyme A + AMP + Diphosphate  (endoplasmic reticulum)
   Genes: ACSL4 or ACSBG1 or ACSL3 or ACSBG2 or SLC27A2 or ACSL1 or ACSL6 or ACSL5

77. Long-Chain-Fatty-Acid Coenzyme A Ligase (HMR_2972)
   Heneicosanoic Acid + ATP + CoA → Heneicosanoyl Coenzyme A + AMP + Diphosphate  (endoplasmic reticulum)
   Genes: ACSL4 or ACSBG1 or ACSL3 or ACSBG2 or SLC27A2 or ACSL1 or ACSL6 or ACSL5

78. Long-Chain-Fatty-Acid Coenzyme A Ligase (HMR_2973)
   ATP + CoA + Behenate, Docosanoate → AMP + Docosanoyl Coenzyme A + Diphosphate  (endoplasmic reticulum)
   Genes: ACSL4 or ACSBG1 or ACSL3 or ACSBG2 or SLC27A2 or ACSL1 or ACSL6 or ACSL5

79. Long-Chain-Fatty-Acid Coenzyme A Ligase (HMR_2974)
   ATP + CoA + 13Z)-13-docosenoic acid → Cis-13-docosenoyl-CoA + AMP + Diphosphate  (endoplasmic reticulum)
   Genes: ACSL4 or ACSBG1 or ACSL3 or ACSBG2 or SLC27A2 or ACSL1 or ACSL6 or ACSL5

80. Long-Chain-Fatty-Acid Coenzyme A Ligase (HMR_2988)
   ATP + CoA + Cervonic acid, C22:6 n-3 → AMP + Cervonyl coenzyme A + Diphosphate  (endoplasmic reticulum)
   Genes: ACSL4 or ACSBG1 or ACSL3 or ACSBG2 or SLC27A2 or ACSL1 or ACSL6 or ACSL5

81. Long-Chain-Fatty-Acid Coenzyme A Ligase (HMR_2975)
   11Z-Docosenoic Acid + ATP + CoA → 11Z-Docosenoyl Coenzyme A + AMP + Diphosphate  (endoplasmic reticulum)
   Genes: ACSL4 or ACSBG1 or ACSL3 or ACSBG2 or SLC27A2 or ACSL1 or ACSL6 or ACSL5

82. Long-Chain-Fatty-Acid Coenzyme A Ligase (HMR_2978)
   ATP + CoA + Nervonic acid → AMP + Nervonyl coenzyme A + Diphosphate  (endoplasmic reticulum)
   Genes: ACSL4 or ACSBG1 or ACSL3 or ACSBG2 or SLC27A2 or ACSL1 or ACSL6 or ACSL5

83. Long-Chain-Fatty-Acid Coenzyme A Ligase (HMR_2983)
   ATP + CoA + Eicosatetranoic acid → AMP + Eicosatetranoyl coenzyme A + Diphosphate  (endoplasmic reticulum)
   Genes: ACSL4 or ACSBG1 or ACSL3 or ACSBG2 or SLC27A2 or ACSL1 or ACSL6 or ACSL5

84. Long-Chain-Fatty-Acid Coenzyme A Ligase (HMR_2985)
   ATP + Clupanodonic acid + CoA → AMP + Clupanodonyl CoA + Diphosphate  (endoplasmic reticulum)
   Genes: ACSL4 or ACSBG1 or ACSL3 or ACSBG2 or SLC27A2 or ACSL1 or ACSL6 or ACSL5

85. Long-Chain-Fatty-Acid Coenzyme A Ligase (HMR_2994)
   ATP + CoA + Dihomo-gamma-linolenic acid (n-6) → AMP + Dihomo-gamma-linolenyl coenzyme A + Diphosphate  (endoplasmic reticulum)
   Genes: ACSL4 or ACSBG1 or ACSL3 or ACSBG2 or SLC27A2 or ACSL1 or ACSL6 or ACSL5

86. Long-Chain-Fatty-Acid Coenzyme A Ligase (HMR_2999)
   ATP + CoA + Tetracosatetraenoic acid n-6 → AMP + Diphosphate + Tetracosatetraenoyl coenzyme A  (endoplasmic reticulum)
   Genes: ACSL4 or ACSBG1 or ACSL3 or ACSBG2 or SLC27A2 or ACSL1 or ACSL6 or ACSL5

87. Medium-Chain Acyl Coenzyme A Dehydrogenase (HMR_3448)
   Dihomo-gamma-linolenyl coenzyme A + FAD → Trans-2-cis,cis,cis-8,11,14-eicosatetraenoyl-CoA + FADH2  (mitochondria)
   Genes: ACADVL or ACADL or ACADM or ACAD9

88. Enoyl Coenzyme A Hydratase (HMR_3449)
   Trans-2-cis,cis,cis-8,11,14-eicosatetraenoyl-CoA + H2O → 3(S)-Hydroxy-Dihomo-Gama-Linolenoyl Coenzyme A  (mitochondria)
   Genes: HADHA or ECHS1

89. 3-Hydroxyacyl Coenzyme A Dehydrogenase (HMR_3450)
   3(S)-Hydroxy-Dihomo-Gama-Linolenoyl Coenzyme A + NAD+ → 3-oxo-dihomo-gama-linolenoyl-CoA + H+ + NADH  (mitochondria)
   Genes: HSD17B10 or HADHA or HADH

90. Acetyl Coenzyme A C-Acyltransferase (HMR_3451)
   3-oxo-dihomo-gama-linolenoyl-CoA + CoA → Acetyl-CoA + Gamma-linolenoyl-CoA  (mitochondria)
   Genes: HADHA or HADHB or ACAA2

91. Acetyl Coa carboxylase  mitochondrial (ACCOACrm), EC 6.4.1.2
   Acetyl-CoA + ATP + Bicarbonate → ADP + H+ + Malonyl CoA + Phosphate  (mitochondria)
   Genes: ACACB

92. Acetyl Coenzyme A C-Acyltransferase (HMR_3455)
   4Z,7Z,10Z-Hexadecatrienoyl Coenzyme A + Acetyl-CoA ⇌ 3-Oxo-6Z,9Z,12Z-Octadecatrienoyl Coenzyme A + CoA  (mitochondria)
   Genes: HADHA or HADHB or ACAA2

93. 3-Hydroxyacyl Coenzyme A Dehydrogenase (HMR_3454)
   3(S)-Hydroxy-6Z,9Z,12Z-Octadecatrienoyl Coenzyme A + NAD+ ⇌ 3-Oxo-6Z,9Z,12Z-Octadecatrienoyl Coenzyme A + H+ + NADH  (mitochondria)
   Genes: HSD17B10 or HADHA or HADH

94. Medium-Chain Acyl Coenzyme A Dehydrogenase (HMR_3452)
   FAD + Gamma-linolenoyl-CoA → 2E,6Z,9Z,12Z-Octadecatetraenoyl Coenzyme A + FADH2  (mitochondria)
   Genes: ACADVL or ACADL or ACADM or ACAD9

95. Enoyl Coenzyme A Hydratase (HMR_3453)
   2E,6Z,9Z,12Z-Octadecatetraenoyl Coenzyme A + H2O → 3(S)-Hydroxy-6Z,9Z,12Z-Octadecatrienoyl Coenzyme A  (mitochondria)
   Genes: HADHA or ECHS1

96. Medium-Chain Acyl Coenzyme A Dehydrogenase (HMR_3456)
   4Z,7Z,10Z-Hexadecatrienoyl Coenzyme A + O2 → 2E,4Z,7Z,10Z-Hexadecatetraenoyl Coenzyme A + Hydrogen peroxide  (mitochondria)
   Genes: ACADVL or ACADL or ACADM or ACAD9

97. 2, 4-Dienoyl Coenzyme A Reductase (NADPH) (HMR_3457)
   2E,4Z,7Z,10Z-Hexadecatetraenoyl Coenzyme A + H+ + NADPH ⇌ 3Z,7Z,10Z-Hexadecatrienoyl Coenzyme A + NADP+  (mitochondria)
   Genes: DECR1 or DECR2

98. Long-Chain-Fatty-Acid Coenzyme A Ligase (HMR_2942)
   ATP + CoA + Dodecanoate (n-C12:0) → AMP + Dodecanoyl-CoA (n-C12:0CoA) + Diphosphate  (endoplasmic reticulum)
   Genes: ACSL4 or ACSBG1 or ACSL3 or ACSBG2 or SLC27A2 or ACSL1 or ACSL6 or ACSL5

99. Long-Chain-Fatty-Acid Coenzyme A Ligase (HMR_2943)
   Tridecanoic Acid + ATP + CoA → Tridecanoyl Coenzyme A + AMP + Diphosphate  (endoplasmic reticulum)
   Genes: ACSL4 or ACSBG1 or ACSL3 or ACSBG2 or SLC27A2 or ACSL1 or ACSL6 or ACSL5

100. Long-Chain-Fatty-Acid Coenzyme A Ligase (HMR_2944)
   ATP + CoA + Tetradecanoate (n-C14:0) → AMP + Diphosphate + Tetradecanoyl-CoA (n-C14:0CoA)  (endoplasmic reticulum)
   Genes: ACSL4 or ACSBG1 or ACSL3 or ACSBG2 or SLC27A2 or ACSL1 or ACSL6 or ACSL5

101. Long-Chain-Fatty-Acid Coenzyme A Ligase (HMR_2946)
   ATP + CoA + Tetradecenoate (n-C14:1) → 9E-Tetradecenoyl Coenzyme A + AMP + Diphosphate  (endoplasmic reticulum)
   Genes: ACSL4 or ACSBG1 or ACSL3 or ACSBG2 or SLC27A2 or ACSL1 or ACSL6 or ACSL5

102. Long-Chain-Fatty-Acid Coenzyme A Ligase (HMR_2947)
   7Z-Tetradecenoic Acid + ATP + CoA → Cis-Myrist-7-Enoyl Coenzyme A + AMP + Diphosphate  (endoplasmic reticulum)
   Genes: ACSL4 or ACSBG1 or ACSL3 or ACSBG2 or SLC27A2 or ACSL1 or ACSL6 or ACSL5

103. Long-Chain-Fatty-Acid Coenzyme A Ligase (HMR_2948)
   ATP + CoA + Pentadecanoate C150 → AMP + Diphosphate + Pentadecanoyl Coenzyme A  (endoplasmic reticulum)
   Genes: ACSL4 or ACSBG1 or ACSL3 or ACSBG2 or SLC27A2 or ACSL1 or ACSL6 or ACSL5

104. Carboxylic Acid:Coa Ligase (AMP-Forming) (HMR_0156)
   ATP + Butyrate (n-C4:0) + CoA → AMP + Butanoyl-CoA + Diphosphate  (cytosol)
   Genes: ACSM3 or ACSM2B or ACSM1 or ACSM5 or ACSM2A or ACSM4

105. Butyrate Coenzyme A Ligase (HMR_0165)
   Valeric Acid + ATP + CoA → Pentanoyl Coenzyme A + AMP + Diphosphate  (cytosol)
   Genes: ACSM3 or ACSM2B or ACSM1 or ACSM5 or ACSM2A or ACSM4

106. Butyrate Coenzyme A Ligase (HMR_0171)
   Heptylic Acid + ATP + CoA → Heptanoyl Coenzyme A + AMP + Diphosphate  (cytosol)
   Genes: ACSM3 or ACSM2B or ACSM1 or ACSM5 or ACSM2A or ACSM4

107. Butyrate Coenzyme A Ligase (HMR_0177)
   Nonanoate + ATP + CoA → Nonanoyl Coenzyme A + AMP + Diphosphate  (cytosol)
   Genes: ACSM3 or ACSM2B or ACSM1 or ACSM5 or ACSM2A or ACSM4

108. Long-Chain-Fatty-Acid Coenzyme A Ligase (HMR_0192)
   Tridecanoic Acid + ATP + CoA → Tridecanoyl Coenzyme A + AMP + Diphosphate  (cytosol)
   Genes: ACSL4 or ACSBG1 or ACSL3 or ACSBG2 or SLC27A2 or ACSL1 or ACSL6 or ACSL5